# Metabolic pathways - Tatumella citrea (part 1 of 9)
KEGG pathway tci01100
Organism: Tatumella citrea (Prokaryotes > Bacteria > Enterobacteria > Tatumella)
Genes are placed on KEGG's reference pathway by orthology. The organism may not use every step.
Class: Pathway map

## Fatty acid biosynthesis, elongation (module M00083, complete in this genome)
1) Acetyl-[acyl-carrier protein] + Malonyl-[acyl-carrier protein] <=> Acetoacetyl-[acp]. Acetyl-[acyl-carrier protein] + Malonyl-[acyl-carrier protein] <=> Acetoacetyl-[acp] + CO2 + Acyl-carrier protein (R04355, EC 2.3.1.179, 2.3.1.41). Catalysed by 3-oxoacyl-[acyl-carrier-protein] synthase I: A7K98_13830; 3-oxoacyl-[acyl-carrier-protein] synthase II: A7K98_07570.
2) Acetoacetyl-[acp] <=> (3R)-3-Hydroxybutanoyl-[acyl-carrier protein]. (3R)-3-Hydroxybutanoyl-[acyl-carrier protein] + NADP+ <=> Acetoacetyl-[acp] + NADPH + H+ (R04533, EC 1.1.1.100). Catalysed by 3-oxoacyl-[acyl-carrier protein] reductase: A7K98_01970, fabG (A7K98_07560).
3) (3R)-3-Hydroxybutanoyl-[acyl-carrier protein] <=> But-2-enoyl-[acyl-carrier protein]. (3R)-3-Hydroxybutanoyl-[acyl-carrier protein] <=> But-2-enoyl-[acyl-carrier protein] + H2O (R04428, EC 4.2.1.59). Catalysed by 3-hydroxyacyl-[acyl-carrier protein] dehydratase / trans-2-decenoyl-[acyl-carrier protein] isomerase: A7K98_06980; 3-hydroxyacyl-[acyl-carrier-protein] dehydratase: A7K98_15855.
4) But-2-enoyl-[acyl-carrier protein] <=> Butyryl-[acp]. Butyryl-[acp] + NAD+ <=> But-2-enoyl-[acyl-carrier protein] + NADH + H+ (R04429, EC 1.3.1.9). Catalysed by enoyl-[acyl-carrier protein] reductase I: A7K98_10140. Alternatively: Butyryl-[acp] + NADP+ <=> But-2-enoyl-[acyl-carrier protein] + NADPH + H+ (R04430, EC 1.3.1.10). Catalysed by enoyl-[acyl-carrier protein] reductase I: A7K98_10140.
5) Butyryl-[acp] + Malonyl-[acyl-carrier protein] <=> 3-Oxohexanoyl-[acp]. Butyryl-[acp] + Malonyl-[acyl-carrier protein] <=> 3-Oxohexanoyl-[acp] + CO2 + Acyl-carrier protein (R04952, EC 2.3.1.179, 2.3.1.41). Catalysed by 3-oxoacyl-[acyl-carrier-protein] synthase I: A7K98_13830; 3-oxoacyl-[acyl-carrier-protein] synthase II: A7K98_07570.
6) 3-Oxohexanoyl-[acp] <=> (3R)-3-Hydroxyhexanoyl-[acyl-carrier protein]. (3R)-3-Hydroxyhexanoyl-[acyl-carrier protein] + NADP+ <=> 3-Oxohexanoyl-[acp] + NADPH + H+ (R04953, EC 1.1.1.100). Catalysed by 3-oxoacyl-[acyl-carrier protein] reductase: A7K98_01970, fabG.
7) (3R)-3-Hydroxyhexanoyl-[acyl-carrier protein] <=> trans-Hex-2-enoyl-[acp]. (3R)-3-Hydroxyhexanoyl-[acyl-carrier protein] <=> trans-Hex-2-enoyl-[acp] + H2O (R04954, EC 4.2.1.59). Catalysed by 3-hydroxyacyl-[acyl-carrier protein] dehydratase / trans-2-decenoyl-[acyl-carrier protein] isomerase: A7K98_06980; 3-hydroxyacyl-[acyl-carrier-protein] dehydratase: A7K98_15855.
8) trans-Hex-2-enoyl-[acp] <=> Hexanoyl-[acp]. Hexanoyl-[acp] + NAD+ <=> trans-Hex-2-enoyl-[acp] + NADH + H+ (R04955, EC 1.3.1.9). Catalysed by enoyl-[acyl-carrier protein] reductase I: A7K98_10140. Alternatively: Hexanoyl-[acp] + NADP+ <=> trans-Hex-2-enoyl-[acp] + NADPH + H+ (R04956, EC 1.3.1.10). Catalysed by enoyl-[acyl-carrier protein] reductase I: A7K98_10140.
9) Hexanoyl-[acp] + Malonyl-[acyl-carrier protein] <=> 3-Oxooctanoyl-[acp]. Hexanoyl-[acp] + Malonyl-[acyl-carrier protein] <=> 3-Oxooctanoyl-[acp] + CO2 + Acyl-carrier protein (R04957, EC 2.3.1.179, 2.3.1.41). Catalysed by 3-oxoacyl-[acyl-carrier-protein] synthase I: A7K98_13830; 3-oxoacyl-[acyl-carrier-protein] synthase II: A7K98_07570.
10) 3-Oxooctanoyl-[acp] <=> (3R)-3-Hydroxyoctanoyl-[acyl-carrier protein]. (3R)-3-Hydroxyoctanoyl-[acyl-carrier protein] + NADP+ <=> 3-Oxooctanoyl-[acp] + NADPH + H+ (R04536, EC 1.1.1.100). Catalysed by 3-oxoacyl-[acyl-carrier protein] reductase: A7K98_01970, fabG.
11) (3R)-3-Hydroxyoctanoyl-[acyl-carrier protein] <=> trans-Oct-2-enoyl-[acp]. (3R)-3-Hydroxyoctanoyl-[acyl-carrier protein] <=> trans-Oct-2-enoyl-[acp] + H2O (R04537, EC 4.2.1.59). Catalysed by 3-hydroxyacyl-[acyl-carrier protein] dehydratase / trans-2-decenoyl-[acyl-carrier protein] isomerase: A7K98_06980; 3-hydroxyacyl-[acyl-carrier-protein] dehydratase: A7K98_15855.
12) trans-Oct-2-enoyl-[acp] <=> Octanoyl-[acp]. Octanoyl-[acp] + NAD+ <=> trans-Oct-2-enoyl-[acp] + NADH + H+ (R04958, EC 1.3.1.9). Catalysed by enoyl-[acyl-carrier protein] reductase I: A7K98_10140. Alternatively: Octanoyl-[acp] + NADP+ <=> trans-Oct-2-enoyl-[acp] + NADPH + H+ (R04959, EC 1.3.1.10). Catalysed by enoyl-[acyl-carrier protein] reductase I: A7K98_10140.
13) Octanoyl-[acp] + Malonyl-[acyl-carrier protein] <=> 3-Oxodecanoyl-[acp]. Octanoyl-[acp] + Malonyl-[acyl-carrier protein] <=> 3-Oxodecanoyl-[acp] + CO2 + Acyl-carrier protein (R04960, EC 2.3.1.179, 2.3.1.41). Catalysed by 3-oxoacyl-[acyl-carrier-protein] synthase I: A7K98_13830; 3-oxoacyl-[acyl-carrier-protein] synthase II: A7K98_07570.
14) 3-Oxodecanoyl-[acp] <=> (3R)-3-Hydroxydecanoyl-[acyl-carrier protein]. (3R)-3-Hydroxydecanoyl-[acyl-carrier protein] + NADP+ <=> 3-Oxodecanoyl-[acp] + NADPH (R04534, EC 1.1.1.100). Catalysed by 3-oxoacyl-[acyl-carrier protein] reductase: A7K98_01970, fabG.
15) (3R)-3-Hydroxydecanoyl-[acyl-carrier protein] <=> trans-Dec-2-enoyl-[acp]. (3R)-3-Hydroxydecanoyl-[acyl-carrier protein] <=> trans-Dec-2-enoyl-[acp] + H2O (R04535, EC 4.2.1.59). Catalysed by 3-hydroxyacyl-[acyl-carrier protein] dehydratase / trans-2-decenoyl-[acyl-carrier protein] isomerase: A7K98_06980; 3-hydroxyacyl-[acyl-carrier-protein] dehydratase: A7K98_15855.
16) trans-Dec-2-enoyl-[acp] <=> Decanoyl-[acp]. Decanoyl-[acp] + NAD+ <=> trans-Dec-2-enoyl-[acp] + NADH + H+ (R04961, EC 1.3.1.9). Catalysed by enoyl-[acyl-carrier protein] reductase I: A7K98_10140. Alternatively: Decanoyl-[acp] + NADP+ <=> trans-Dec-2-enoyl-[acp] + NADPH + H+ (R04962, EC 1.3.1.10). Catalysed by enoyl-[acyl-carrier protein] reductase I: A7K98_10140.
17) Decanoyl-[acp] + Malonyl-[acyl-carrier protein] <=> 3-Oxododecanoyl-[acp]. Decanoyl-[acp] + Malonyl-[acyl-carrier protein] <=> 3-Oxododecanoyl-[acp] + CO2 + Acyl-carrier protein (R04963, EC 2.3.1.179, 2.3.1.41). Catalysed by 3-oxoacyl-[acyl-carrier-protein] synthase I: A7K98_13830; 3-oxoacyl-[acyl-carrier-protein] synthase II: A7K98_07570.
18) 3-Oxododecanoyl-[acp] <=> (3R)-3-Hydroxydodecanoyl-[acyl-carrier protein]. (3R)-3-Hydroxydodecanoyl-[acyl-carrier protein] + NADP+ <=> 3-Oxododecanoyl-[acp] + NADPH + H+ (R04964, EC 1.1.1.100). Catalysed by 3-oxoacyl-[acyl-carrier protein] reductase: A7K98_01970, fabG.
19) (3R)-3-Hydroxydodecanoyl-[acyl-carrier protein] <=> trans-Dodec-2-enoyl-[acp]. (3R)-3-Hydroxydodecanoyl-[acyl-carrier protein] <=> trans-Dodec-2-enoyl-[acp] + H2O (R04965, EC 4.2.1.59). Catalysed by 3-hydroxyacyl-[acyl-carrier protein] dehydratase / trans-2-decenoyl-[acyl-carrier protein] isomerase: A7K98_06980; 3-hydroxyacyl-[acyl-carrier-protein] dehydratase: A7K98_15855.
20) trans-Dodec-2-enoyl-[acp] <=> Dodecanoyl-[acyl-carrier protein]. Dodecanoyl-[acyl-carrier protein] + NAD+ <=> trans-Dodec-2-enoyl-[acp] + NADH + H+ (R04724, EC 1.3.1.9). Catalysed by enoyl-[acyl-carrier protein] reductase I: A7K98_10140. Alternatively: Dodecanoyl-[acyl-carrier protein] + NADP+ <=> trans-Dodec-2-enoyl-[acp] + NADPH + H+ (R04725, EC 1.3.1.10). Catalysed by enoyl-[acyl-carrier protein] reductase I: A7K98_10140.
21) Dodecanoyl-[acyl-carrier protein] + Malonyl-[acyl-carrier protein] <=> 3-Oxotetradecanoyl-[acp]. Dodecanoyl-[acyl-carrier protein] + Malonyl-[acyl-carrier protein] <=> 3-Oxotetradecanoyl-[acp] + CO2 + Acyl-carrier protein (R04726, EC 2.3.1.179, 2.3.1.41). Catalysed by 3-oxoacyl-[acyl-carrier-protein] synthase I: A7K98_13830; 3-oxoacyl-[acyl-carrier-protein] synthase II: A7K98_07570.
22) 3-Oxotetradecanoyl-[acp] <=> (3R)-3-Hydroxytetradecanoyl-[acyl-carrier protein]. (3R)-3-Hydroxytetradecanoyl-[acyl-carrier protein] + NADP+ <=> 3-Oxotetradecanoyl-[acp] + NADPH + H+ (R04566, EC 1.1.1.100). Catalysed by 3-oxoacyl-[acyl-carrier protein] reductase: A7K98_01970, fabG.
23) (3R)-3-Hydroxytetradecanoyl-[acyl-carrier protein] <=> trans-Tetradec-2-enoyl-[acp]. (3R)-3-Hydroxytetradecanoyl-[acyl-carrier protein] <=> trans-Tetradec-2-enoyl-[acp] + H2O (R04568, EC 4.2.1.59). Catalysed by 3-hydroxyacyl-[acyl-carrier protein] dehydratase / trans-2-decenoyl-[acyl-carrier protein] isomerase: A7K98_06980; 3-hydroxyacyl-[acyl-carrier-protein] dehydratase: A7K98_15855.
24) trans-Tetradec-2-enoyl-[acp] <=> Tetradecanoyl-[acp]. Tetradecanoyl-[acp] + NAD+ <=> trans-Tetradec-2-enoyl-[acp] + NADH + H+ (R04966, EC 1.3.1.9). Catalysed by enoyl-[acyl-carrier protein] reductase I: A7K98_10140. Alternatively: Tetradecanoyl-[acp] + NADP+ <=> trans-Tetradec-2-enoyl-[acp] + NADPH + H+ (R04967, EC 1.3.1.10). Catalysed by enoyl-[acyl-carrier protein] reductase I: A7K98_10140.
25) Tetradecanoyl-[acp] + Malonyl-[acyl-carrier protein] <=> 3-Oxohexadecanoyl-[acp]. Tetradecanoyl-[acp] + Malonyl-[acyl-carrier protein] <=> 3-Oxohexadecanoyl-[acp] + CO2 + Acyl-carrier protein (R04968, EC 2.3.1.179, 2.3.1.41). Catalysed by 3-oxoacyl-[acyl-carrier-protein] synthase I: A7K98_13830; 3-oxoacyl-[acyl-carrier-protein] synthase II: A7K98_07570.
26) 3-Oxohexadecanoyl-[acp] <=> (3R)-3-Hydroxypalmitoyl-[acyl-carrier protein]. (3R)-3-Hydroxypalmitoyl-[acyl-carrier protein] + NADP+ <=> 3-Oxohexadecanoyl-[acp] + NADPH + H+ (R04543, EC 1.1.1.100). Catalysed by 3-oxoacyl-[acyl-carrier protein] reductase: A7K98_01970, fabG.
27) (3R)-3-Hydroxypalmitoyl-[acyl-carrier protein] <=> trans-Hexadec-2-enoyl-[acp]. (3R)-3-Hydroxypalmitoyl-[acyl-carrier protein] <=> trans-Hexadec-2-enoyl-[acp] + H2O (R04544, EC 4.2.1.59). Catalysed by 3-hydroxyacyl-[acyl-carrier protein] dehydratase / trans-2-decenoyl-[acyl-carrier protein] isomerase: A7K98_06980; 3-hydroxyacyl-[acyl-carrier-protein] dehydratase: A7K98_15855.
28) trans-Hexadec-2-enoyl-[acp] <=> Hexadecanoyl-[acp]. Hexadecanoyl-[acp] + NAD+ <=> trans-Hexadec-2-enoyl-[acp] + NADH + H+ (R04969, EC 1.3.1.9). Catalysed by enoyl-[acyl-carrier protein] reductase I: A7K98_10140. Alternatively: Hexadecanoyl-[acp] + NADP+ <=> trans-Hexadec-2-enoyl-[acp] + NADPH + H+ (R04970, EC 1.3.1.10). Catalysed by enoyl-[acyl-carrier protein] reductase I: A7K98_10140.

## beta-Oxidation (module M00087, complete in this genome)
1) Palmitoyl-CoA <=> trans-Hexadec-2-enoyl-CoA. Palmitoyl-CoA + FAD <=> trans-Hexadec-2-enoyl-CoA + FADH2 (R01279, EC 1.3.99.-). Catalysed by acyl-CoA dehydrogenase: fadE (A7K98_15545).
2) trans-Hexadec-2-enoyl-CoA <=> (S)-3-Hydroxyhexadecanoyl-CoA. (S)-3-Hydroxyhexadecanoyl-CoA <=> trans-Hexadec-2-enoyl-CoA + H2O (R04738, EC 4.2.1.17). Catalysed by 3-hydroxyacyl-CoA dehydrogenase / enoyl-CoA hydratase / 3-hydroxybutyryl-CoA epimerase: A7K98_13880; 3-hydroxyacyl-CoA dehydrogenase / enoyl-CoA hydratase / 3-hydroxybutyryl-CoA epimerase / enoyl-CoA isomerase: A7K98_18500.
3) (S)-3-Hydroxyhexadecanoyl-CoA <=> 3-Oxopalmitoyl-CoA. (S)-3-Hydroxyhexadecanoyl-CoA + NAD+ <=> 3-Oxopalmitoyl-CoA + NADH + H+ (R04737, EC 1.1.1.35). Catalysed by 3-hydroxyacyl-CoA dehydrogenase / enoyl-CoA hydratase / 3-hydroxybutyryl-CoA epimerase: A7K98_13880; 3-hydroxyacyl-CoA dehydrogenase / enoyl-CoA hydratase / 3-hydroxybutyryl-CoA epimerase / enoyl-CoA isomerase: A7K98_18500.
4) 3-Oxopalmitoyl-CoA <=> Tetradecanoyl-CoA + Acetyl-CoA. Tetradecanoyl-CoA + Acetyl-CoA <=> CoA + 3-Oxopalmitoyl-CoA (R03991, EC 2.3.1.16). Catalysed by acetyl-CoA acyltransferase: A7K98_13885, fadA (A7K98_18505).
5) Tetradecanoyl-CoA <=> trans-Tetradec-2-enoyl-CoA. Tetradecanoyl-CoA + FAD <=> trans-Tetradec-2-enoyl-CoA + FADH2 (R03990, EC 1.3.99.-). Catalysed by acyl-CoA dehydrogenase: fadE.
6) trans-Tetradec-2-enoyl-CoA <=> (S)-3-Hydroxytetradecanoyl-CoA. (S)-3-Hydroxytetradecanoyl-CoA <=> trans-Tetradec-2-enoyl-CoA + H2O (R04740, EC 4.2.1.17). Catalysed by 3-hydroxyacyl-CoA dehydrogenase / enoyl-CoA hydratase / 3-hydroxybutyryl-CoA epimerase: A7K98_13880; 3-hydroxyacyl-CoA dehydrogenase / enoyl-CoA hydratase / 3-hydroxybutyryl-CoA epimerase / enoyl-CoA isomerase: A7K98_18500.
7) (S)-3-Hydroxytetradecanoyl-CoA <=> 3-Oxotetradecanoyl-CoA. (S)-3-Hydroxytetradecanoyl-CoA + NAD+ <=> 3-Oxotetradecanoyl-CoA + NADH (R04739, EC 1.1.1.35). Catalysed by 3-hydroxyacyl-CoA dehydrogenase / enoyl-CoA hydratase / 3-hydroxybutyryl-CoA epimerase: A7K98_13880; 3-hydroxyacyl-CoA dehydrogenase / enoyl-CoA hydratase / 3-hydroxybutyryl-CoA epimerase / enoyl-CoA isomerase: A7K98_18500.
8) 3-Oxotetradecanoyl-CoA <=> Lauroyl-CoA + Acetyl-CoA. Lauroyl-CoA + Acetyl-CoA <=> CoA + 3-Oxotetradecanoyl-CoA (R03858, EC 2.3.1.16). Catalysed by acetyl-CoA acyltransferase: A7K98_13885, fadA.
9) Lauroyl-CoA <=> 2-trans-Dodecenoyl-CoA. Lauroyl-CoA + FAD <=> 2-trans-Dodecenoyl-CoA + FADH2 (R03857, EC 1.3.99.-). Catalysed by acyl-CoA dehydrogenase: fadE.
10) 2-trans-Dodecenoyl-CoA <=> (S)-3-Hydroxydodecanoyl-CoA. (S)-3-Hydroxydodecanoyl-CoA <=> 2-trans-Dodecenoyl-CoA + H2O (R04170, EC 4.2.1.17). Catalysed by 3-hydroxyacyl-CoA dehydrogenase / enoyl-CoA hydratase / 3-hydroxybutyryl-CoA epimerase: A7K98_13880; 3-hydroxyacyl-CoA dehydrogenase / enoyl-CoA hydratase / 3-hydroxybutyryl-CoA epimerase / enoyl-CoA isomerase: A7K98_18500.
11) (S)-3-Hydroxydodecanoyl-CoA <=> 3-Oxododecanoyl-CoA. (S)-3-Hydroxydodecanoyl-CoA + NAD+ <=> 3-Oxododecanoyl-CoA + NADH + H+ (R04741, EC 1.1.1.35). Catalysed by 3-hydroxyacyl-CoA dehydrogenase / enoyl-CoA hydratase / 3-hydroxybutyryl-CoA epimerase: A7K98_13880; 3-hydroxyacyl-CoA dehydrogenase / enoyl-CoA hydratase / 3-hydroxybutyryl-CoA epimerase / enoyl-CoA isomerase: A7K98_18500.
12) 3-Oxododecanoyl-CoA <=> Decanoyl-CoA + Acetyl-CoA. Decanoyl-CoA + Acetyl-CoA <=> CoA + 3-Oxododecanoyl-CoA (R04742, EC 2.3.1.16). Catalysed by acetyl-CoA acyltransferase: A7K98_13885, fadA.
13) Decanoyl-CoA <=> trans-Dec-2-enoyl-CoA. Decanoyl-CoA + FAD <=> trans-Dec-2-enoyl-CoA + FADH2 (R04754, EC 1.3.99.-). Catalysed by acyl-CoA dehydrogenase: fadE.
14) trans-Dec-2-enoyl-CoA <=> (S)-Hydroxydecanoyl-CoA. (S)-Hydroxydecanoyl-CoA <=> trans-Dec-2-enoyl-CoA + H2O (R04744, EC 4.2.1.17). Catalysed by 3-hydroxyacyl-CoA dehydrogenase / enoyl-CoA hydratase / 3-hydroxybutyryl-CoA epimerase: A7K98_13880; 3-hydroxyacyl-CoA dehydrogenase / enoyl-CoA hydratase / 3-hydroxybutyryl-CoA epimerase / enoyl-CoA isomerase: A7K98_18500.
15) (S)-Hydroxydecanoyl-CoA <=> 3-Oxodecanoyl-CoA. Reaction R04743. No gene is listed for this step.
16) 3-Oxodecanoyl-CoA <=> Octanoyl-CoA + Acetyl-CoA. Octanoyl-CoA + Acetyl-CoA <=> CoA + 3-Oxodecanoyl-CoA (R03778, EC 2.3.1.16). Catalysed by acetyl-CoA acyltransferase: A7K98_13885, fadA.
17) Octanoyl-CoA <=> trans-Oct-2-enoyl-CoA. Octanoyl-CoA + FAD <=> trans-Oct-2-enoyl-CoA + FADH2 (R03777, EC 1.3.99.-). Catalysed by acyl-CoA dehydrogenase: fadE.
18) trans-Oct-2-enoyl-CoA <=> (S)-3-Hydroxyoctanoyl-CoA. (S)-3-Hydroxyoctanoyl-CoA <=> trans-Oct-2-enoyl-CoA + H2O (R04746, EC 4.2.1.17). Catalysed by 3-hydroxyacyl-CoA dehydrogenase / enoyl-CoA hydratase / 3-hydroxybutyryl-CoA epimerase: A7K98_13880; 3-hydroxyacyl-CoA dehydrogenase / enoyl-CoA hydratase / 3-hydroxybutyryl-CoA epimerase / enoyl-CoA isomerase: A7K98_18500.
19) (S)-3-Hydroxyoctanoyl-CoA <=> 3-Oxooctanoyl-CoA. (S)-3-Hydroxyoctanoyl-CoA + NAD+ <=> 3-Oxooctanoyl-CoA + NADH + H+ (R04745, EC 1.1.1.35). Catalysed by 3-hydroxyacyl-CoA dehydrogenase / enoyl-CoA hydratase / 3-hydroxybutyryl-CoA epimerase: A7K98_13880; 3-hydroxyacyl-CoA dehydrogenase / enoyl-CoA hydratase / 3-hydroxybutyryl-CoA epimerase / enoyl-CoA isomerase: A7K98_18500.
20) 3-Oxooctanoyl-CoA <=> Hexanoyl-CoA + Acetyl-CoA. Hexanoyl-CoA + Acetyl-CoA <=> CoA + 3-Oxooctanoyl-CoA (R04747, EC 2.3.1.16). Catalysed by acetyl-CoA acyltransferase: A7K98_13885, fadA.
21) Hexanoyl-CoA <=> trans-Hex-2-enoyl-CoA. Hexanoyl-CoA + FAD <=> trans-Hex-2-enoyl-CoA + FADH2 (R04751, EC 1.3.99.-). Catalysed by acyl-CoA dehydrogenase: fadE.
22) trans-Hex-2-enoyl-CoA <=> (S)-Hydroxyhexanoyl-CoA. (S)-Hydroxyhexanoyl-CoA <=> trans-Hex-2-enoyl-CoA + H2O (R04749, EC 4.2.1.17). Catalysed by 3-hydroxyacyl-CoA dehydrogenase / enoyl-CoA hydratase / 3-hydroxybutyryl-CoA epimerase: A7K98_13880; 3-hydroxyacyl-CoA dehydrogenase / enoyl-CoA hydratase / 3-hydroxybutyryl-CoA epimerase / enoyl-CoA isomerase: A7K98_18500.
23) (S)-Hydroxyhexanoyl-CoA <=> 3-Oxohexanoyl-CoA. (S)-Hydroxyhexanoyl-CoA + NAD+ <=> 3-Oxohexanoyl-CoA + NADH + H+ (R04748, EC 1.1.1.35). Catalysed by 3-hydroxyacyl-CoA dehydrogenase / enoyl-CoA hydratase / 3-hydroxybutyryl-CoA epimerase: A7K98_13880; 3-hydroxyacyl-CoA dehydrogenase / enoyl-CoA hydratase / 3-hydroxybutyryl-CoA epimerase / enoyl-CoA isomerase: A7K98_18500.
24) 3-Oxohexanoyl-CoA <=> Butanoyl-CoA + Acetyl-CoA. Acetyl-CoA + Butanoyl-CoA <=> CoA + 3-Oxohexanoyl-CoA (R01177, EC 2.3.1.16, 2.3.1.9). Catalysed by acetyl-CoA C-acetyltransferase: A7K98_09525; acetyl-CoA acyltransferase: A7K98_13885, fadA.
25) Butanoyl-CoA <=> Crotonoyl-CoA. Butanoyl-CoA + FAD <=> FADH2 + Crotonoyl-CoA (R01175, EC 1.3.99.-). Catalysed by acyl-CoA dehydrogenase: fadE.
26) Crotonoyl-CoA <=> (S)-3-Hydroxybutanoyl-CoA. (S)-3-Hydroxybutanoyl-CoA <=> Crotonoyl-CoA + H2O (R03026, EC 4.2.1.17). Catalysed by 3-hydroxyacyl-CoA dehydrogenase / enoyl-CoA hydratase / 3-hydroxybutyryl-CoA epimerase: A7K98_13880; 3-hydroxyacyl-CoA dehydrogenase / enoyl-CoA hydratase / 3-hydroxybutyryl-CoA epimerase / enoyl-CoA isomerase: A7K98_18500.
27) (S)-3-Hydroxybutanoyl-CoA <=> Acetoacetyl-CoA. (S)-3-Hydroxybutanoyl-CoA + NAD+ <=> Acetoacetyl-CoA + NADH + H+ (R01975, EC 1.1.1.35). Catalysed by 3-hydroxyacyl-CoA dehydrogenase / enoyl-CoA hydratase / 3-hydroxybutyryl-CoA epimerase: A7K98_13880; 3-hydroxyacyl-CoA dehydrogenase / enoyl-CoA hydratase / 3-hydroxybutyryl-CoA epimerase / enoyl-CoA isomerase: A7K98_18500.
28) Acetoacetyl-CoA <=> Acetyl-CoA. 2 Acetyl-CoA <=> CoA + Acetoacetyl-CoA (R00238, EC 2.3.1.16, 2.3.1.9). Catalysed by acetyl-CoA C-acetyltransferase: A7K98_09525; acetyl-CoA acyltransferase: A7K98_13885, fadA.

## Tetrahydrofolate biosynthesis, GTP => THF (module M00126, complete in this genome)
1) GTP <=> Formamidopyrimidine nucleoside triphosphate. GTP + H2O <=> Formamidopyrimidine nucleoside triphosphate (R00428, EC 3.5.4.16). Catalysed by GTP cyclohydrolase IA: A7K98_13360; GTP cyclohydrolase IB: A7K98_17965.
2) Formamidopyrimidine nucleoside triphosphate <=> 2,5-Diaminopyrimidine nucleoside triphosphate. Formamidopyrimidine nucleoside triphosphate + H2O <=> 2,5-Diaminopyrimidine nucleoside triphosphate + Formate (R05046, EC 3.5.4.16). Catalysed by GTP cyclohydrolase IA: A7K98_13360; GTP cyclohydrolase IB: A7K98_17965.
3) 2,5-Diaminopyrimidine nucleoside triphosphate <=> 2,5-Diamino-6-(5'-triphosphoryl-3',4'-trihydroxy-2'-oxopentyl)-amino-4-oxopyrimidine (R05048, EC 3.5.4.16). Catalysed by GTP cyclohydrolase IA: A7K98_13360; GTP cyclohydrolase IB: A7K98_17965.
4) 2,5-Diamino-6-(5'-triphosphoryl-3',4'-trihydroxy-2'-oxopentyl)-amino-4-oxopyrimidine <=> 7,8-Dihydroneopterin 3'-triphosphate. 7,8-Dihydroneopterin 3'-triphosphate + H2O <=> 2,5-Diamino-6-(5'-triphosphoryl-3',4'-trihydroxy-2'-oxopentyl)-amino-4-oxopyrimidine (R04639, EC 3.5.4.16). Catalysed by GTP cyclohydrolase IA: A7K98_13360; GTP cyclohydrolase IB: A7K98_17965.
5) 7,8-Dihydroneopterin 3'-triphosphate <=> Dihydroneopterin phosphate. 7,8-Dihydroneopterin 3'-triphosphate + H2O <=> Dihydroneopterin phosphate + Diphosphate (R04638, EC 3.6.1.67). Catalysed by dihydroneopterin triphosphate diphosphatase: A7K98_10780.
6) Dihydroneopterin phosphate <=> 7,8-Dihydroneopterin. Reaction R04621. No gene is listed for this step.
* Alternative to steps 5-6: 7,8-Dihydroneopterin 3'-triphosphate <=> 7,8-Dihydroneopterin. 7,8-Dihydroneopterin 3'-triphosphate + 3 H2O <=> 7,8-Dihydroneopterin + 3 Orthophosphate (R04620, EC 3.1.3.1). Catalysed by alkaline phosphatase: A7K98_01855.
7) 7,8-Dihydroneopterin <=> 6-(Hydroxymethyl)-7,8-dihydropterin. 7,8-Dihydroneopterin <=> Glycolaldehyde + 6-(Hydroxymethyl)-7,8-dihydropterin (R03504, EC 4.1.2.25). Catalysed by 7,8-dihydroneopterin aldolase/epimerase/oxygenase: A7K98_03200.
8) 6-(Hydroxymethyl)-7,8-dihydropterin <=> 6-Hydroxymethyl-7,8-dihydropterin diphosphate. ATP + 6-(Hydroxymethyl)-7,8-dihydropterin <=> AMP + 6-Hydroxymethyl-7,8-dihydropterin diphosphate (R03503, EC 2.7.6.3). Catalysed by 2-amino-4-hydroxy-6-hydroxymethyldihydropteridine diphosphokinase: A7K98_16000.
9) From the product of step 7: 6-(Hydroxymethyl)-7,8-dihydropterin <=> Dihydropteroate. 6-(Hydroxymethyl)-7,8-dihydropterin + 4-Aminobenzoate <=> Dihydropteroate + H2O (R03066, EC 2.5.1.15). Catalysed by dihydropteroate synthase: A7K98_01240.
10) From the product of step 8: 6-Hydroxymethyl-7,8-dihydropterin diphosphate <=> Dihydropteroate. 6-Hydroxymethyl-7,8-dihydropterin diphosphate + 4-Aminobenzoate <=> Diphosphate + Dihydropteroate (R03067, EC 2.5.1.15). Catalysed by dihydropteroate synthase: A7K98_01240.
11) Dihydropteroate <=> Dihydrofolate. ATP + Dihydropteroate + L-Glutamate <=> ADP + Orthophosphate + Dihydrofolate (R02237, EC 6.3.2.12, 6.3.2.17). Catalysed by dihydrofolate synthase / folylpolyglutamate synthase: A7K98_13770.
12) Dihydrofolate <=> Tetrahydrofolate. Tetrahydrofolate + NAD+ <=> Dihydrofolate + NADH + H+ (R00936, EC 1.5.1.3). Catalysed by dihydrofolate reductase: folA (A7K98_16370). Alternatively: Tetrahydrofolate + NADP+ <=> Dihydrofolate + NADPH + H+ (R00939, EC 1.5.1.3). Catalysed by dihydrofolate reductase: folA.

## De novo purine biosynthesis, PRPP + glutamine => IMP (module M00048, complete in this genome)
1) 5-Phospho-alpha-D-ribose 1-diphosphate + L-Glutamine <=> 5-Phosphoribosylamine. 5-Phosphoribosylamine + Diphosphate + L-Glutamate <=> L-Glutamine + 5-Phospho-alpha-D-ribose 1-diphosphate + H2O (R01072, EC 2.4.2.14). Catalysed by amidophosphoribosyltransferase: A7K98_13755.
2) 5-Phosphoribosylamine <=> 5'-Phosphoribosylglycinamide. ATP + 5-Phosphoribosylamine + Glycine <=> ADP + Orthophosphate + 5'-Phosphoribosylglycinamide (R04144, EC 6.3.4.13). Catalysed by phosphoribosylamine---glycine ligase: A7K98_18305.
3) 5'-Phosphoribosylglycinamide <=> 5'-Phosphoribosyl-N-formylglycinamide. 10-Formyltetrahydrofolate + 5'-Phosphoribosylglycinamide <=> Tetrahydrofolate + 5'-Phosphoribosyl-N-formylglycinamide (R04325, EC 2.1.2.2). Catalysed by phosphoribosylglycinamide formyltransferase 1: A7K98_14585. Alternatively: Formate + ATP + 5'-Phosphoribosylglycinamide <=> ADP + Orthophosphate + 5'-Phosphoribosyl-N-formylglycinamide (R06974, EC 6.3.1.21). Catalysed by phosphoribosylglycinamide formyltransferase 2: A7K98_10695.
4) 5'-Phosphoribosyl-N-formylglycinamide <=> 2-(Formamido)-N1-(5'-phosphoribosyl)acetamidine. ATP + 5'-Phosphoribosyl-N-formylglycinamide + L-Glutamine + H2O <=> ADP + Orthophosphate + 2-(Formamido)-N1-(5'-phosphoribosyl)acetamidine + L-Glutamate (R04463, EC 6.3.5.3). Catalysed by phosphoribosylformylglycinamidine synthase: A7K98_14950.
5) 2-(Formamido)-N1-(5'-phosphoribosyl)acetamidine <=> Aminoimidazole ribotide. ATP + 2-(Formamido)-N1-(5'-phosphoribosyl)acetamidine <=> ADP + Orthophosphate + Aminoimidazole ribotide (R04208, EC 6.3.3.1). Catalysed by phosphoribosylformylglycinamidine cyclo-ligase: A7K98_14580.
6) Aminoimidazole ribotide <=> 5-Carboxyamino-1-(5-phospho-D-ribosyl)imidazole. ATP + Aminoimidazole ribotide + HCO3- <=> ADP + Orthophosphate + 5-Carboxyamino-1-(5-phospho-D-ribosyl)imidazole (R07404, EC 6.3.4.18). Catalysed by 5-(carboxyamino)imidazole ribonucleotide synthase: A7K98_05575.
7) 5-Carboxyamino-1-(5-phospho-D-ribosyl)imidazole <=> 1-(5-Phospho-D-ribosyl)-5-amino-4-imidazolecarboxylate (R07405, EC 5.4.99.18). Catalysed by 5-(carboxyamino)imidazole ribonucleotide mutase: A7K98_05580.
8) 1-(5-Phospho-D-ribosyl)-5-amino-4-imidazolecarboxylate <=> 1-(5'-Phosphoribosyl)-5-amino-4-(N-succinocarboxamide)-imidazole. ATP + 1-(5-Phospho-D-ribosyl)-5-amino-4-imidazolecarboxylate + L-Aspartate <=> ADP + Orthophosphate + 1-(5'-Phosphoribosyl)-5-amino-4-(N-succinocarboxamide)-imidazole (R04591, EC 6.3.2.6). Catalysed by phosphoribosylaminoimidazole-succinocarboxamide synthase: A7K98_14525.
9) 1-(5'-Phosphoribosyl)-5-amino-4-(N-succinocarboxamide)-imidazole <=> 1-(5'-Phosphoribosyl)-5-amino-4-imidazolecarboxamide. 1-(5'-Phosphoribosyl)-5-amino-4-(N-succinocarboxamide)-imidazole <=> Fumarate + 1-(5'-Phosphoribosyl)-5-amino-4-imidazolecarboxamide (R04559, EC 4.3.2.2). Catalysed by adenylosuccinate lyase: A7K98_07715.
10) 1-(5'-Phosphoribosyl)-5-amino-4-imidazolecarboxamide <=> 1-(5'-Phosphoribosyl)-5-formamido-4-imidazolecarboxamide. 10-Formyltetrahydrofolate + 1-(5'-Phosphoribosyl)-5-amino-4-imidazolecarboxamide <=> Tetrahydrofolate + 1-(5'-Phosphoribosyl)-5-formamido-4-imidazolecarboxamide (R04560, EC 2.1.2.3). Catalysed by phosphoribosylaminoimidazolecarboxamide formyltransferase / IMP cyclohydrolase: A7K98_18300.
11) 1-(5'-Phosphoribosyl)-5-formamido-4-imidazolecarboxamide <=> IMP. IMP + H2O <=> 1-(5'-Phosphoribosyl)-5-formamido-4-imidazolecarboxamide (R01127, EC 3.5.4.10). Catalysed by phosphoribosylaminoimidazolecarboxamide formyltransferase / IMP cyclohydrolase: A7K98_18300.

## Pentose phosphate pathway (Pentose phosphate cycle) (module M00004, complete in this genome)
1) beta-D-Glucose 6-phosphate <=> D-Glucono-1,5-lactone 6-phosphate. beta-D-Glucose 6-phosphate + NADP+ <=> D-Glucono-1,5-lactone 6-phosphate + NADPH + H+ (R02736, EC 1.1.1.363, 1.1.1.49). Catalysed by glucose-6-phosphate 1-dehydrogenase: A7K98_10725. Alternatively: beta-D-Glucose 6-phosphate + NAD+ <=> D-Glucono-1,5-lactone 6-phosphate + NADH + H+ (R10907, EC 1.1.1.363). Catalysed by glucose-6-phosphate 1-dehydrogenase: A7K98_10725.
2) D-Glucono-1,5-lactone 6-phosphate <=> 6-Phospho-D-gluconate. D-Glucono-1,5-lactone 6-phosphate + H2O <=> 6-Phospho-D-gluconate (R02035, EC 3.1.1.31). Catalysed by 6-phosphogluconolactonase: A7K98_02840, A7K98_06380, A7K98_09885, A7K98_14715, A7K98_20730.
3) 6-Phospho-D-gluconate <=> D-Ribulose 5-phosphate. 6-Phospho-D-gluconate + NADP+ <=> D-Ribulose 5-phosphate + CO2 + NADPH + H+ (R01528, EC 1.1.1.44). Catalysed by 6-phosphogluconate dehydrogenase: A7K98_13135. Alternatively: 6-Phospho-D-gluconate + NAD+ <=> D-Ribulose 5-phosphate + CO2 + NADH + H+ (R10221, EC 1.1.1.343). Catalysed by 6-phosphogluconate dehydrogenase: A7K98_13135.
4) D-Ribulose 5-phosphate <=> D-Xylulose 5-phosphate (R01529, EC 5.1.3.1). Catalysed by ribulose-phosphate 3-epimerase: A7K98_00395.
5) From the product of step 3: D-Ribulose 5-phosphate <=> D-Ribose 5-phosphate. D-Ribose 5-phosphate <=> D-Ribulose 5-phosphate (R01056, EC 5.3.1.6). Catalysed by ribose 5-phosphate isomerase A: A7K98_04080; ribose 5-phosphate isomerase B: A7K98_14030.
6) D-Ribose 5-phosphate + D-Xylulose 5-phosphate <=> Sedoheptulose 7-phosphate + D-Glyceraldehyde 3-phosphate. Sedoheptulose 7-phosphate + D-Glyceraldehyde 3-phosphate <=> D-Ribose 5-phosphate + D-Xylulose 5-phosphate (R01641, EC 2.2.1.1). Catalysed by transketolase: A7K98_04030, A7K98_14475.
7) Sedoheptulose 7-phosphate + D-Glyceraldehyde 3-phosphate <=> D-Erythrose 4-phosphate + D-Fructose 6-phosphate (R08575, EC 2.2.1.2). Catalysed by transaldolase: A7K98_14470, A7K98_16455.
8) D-Erythrose 4-phosphate + D-Xylulose 5-phosphate <=> D-Fructose 6-phosphate + D-Glyceraldehyde 3-phosphate. D-Fructose 6-phosphate + D-Glyceraldehyde 3-phosphate <=> D-Erythrose 4-phosphate + D-Xylulose 5-phosphate (R01067, EC 2.2.1.1). Catalysed by transketolase: A7K98_04030, A7K98_14475.
9) D-Fructose 6-phosphate <=> alpha-D-Glucose 6-phosphate. alpha-D-Glucose 6-phosphate <=> D-Fructose 6-phosphate (R13199, EC 5.3.1.9). Catalysed by glucose-6-phosphate isomerase: A7K98_18175.
10) alpha-D-Glucose 6-phosphate <=> beta-D-Glucose 6-phosphate (R02739, EC 5.1.3.15, 5.3.1.9). Catalysed by glucose-6-phosphate 1-epimerase: A7K98_10460; glucose-6-phosphate isomerase: A7K98_18175.

## Citrate cycle (TCA cycle, Krebs cycle) (module M00009, complete in this genome)
1) Acetyl-CoA + Oxaloacetate <=> Citrate. Citrate + CoA <=> Acetyl-CoA + H2O + Oxaloacetate (R00351, EC 2.3.3.1). Catalysed by citrate synthase: A7K98_06195.
